D-fructuronate degradation in an organism or community that the file does not name
Subsystem of SRR22360818_bin.16 (ParkinsonLab/Chicken_microbiome), a genome-scale metabolic model of an organism or community that the file does not name. It holds 7 reactions and 3 genes.

reaction | equation | compartment | EC | gene rule | PMID
rxn01775_c0: D-Mannonate:NAD+ 5-oxidoreductase | NAD + D-Mannonate ⇌ H+ + NADH + D-Fructuronate | cytosol | 1.1.1.57 | k141_65640_24324_25925 | -
rxn03885_c0: D-mannonate hydro-lyase | D-Mannonate → H2O + 2-keto-3-deoxygluconate | cytosol | 4.2.1.8 | k141_65640_26016_27101 | -
rxn01123_c0: ATP:2-dehydro-3-deoxy-D-gluconate 6-phosphotransferase | ATP + 2-keto-3-deoxygluconate → H+ + ADP + 2-Keto-3-deoxy-6-phosphogluconate | cytosol | 2.7.1.178, 2.7.1.45 | k141_65589_5307_4333 | -
rxn03884_c0: 2-dehydro-3-deoxy-D-gluconate-6-phosphate D-glyceraldehyde-3-phosphate-lyase | 2-Keto-3-deoxy-6-phosphogluconate ⇌ Pyruvate + Glyceraldehyde3-phosphate | cytosol | 4.1.2.55, 4.1.2.14 | - | -
rxn00783_c0: 2-dehydro-3-deoxy-D-galactonate-6-phosphate D-glyceraldehyde-3-phosphate-lyase (pyruvate-forming) | 2-Dehydro-3-deoxy-D-galactonate 6-phosphate ⇌ Pyruvate + Glyceraldehyde3-phosphate | cytosol | 4.1.2.55, 4.1.2.14 | - | -
rxn15044_c0: D-4-Hydroxy-2-oxoglutarate glyoxylate-lyase | (2R)-2-hydroxy-4-oxopentanedioate ⇌ Glyoxalate + Pyruvate | cytosol | 4.1.2.55, 4.1.2.14 | - | -
rxn15220_c0: ATP:2-dehydro-3-deoxy-D-gluconate 6-phosphotransferase | ATP + 2-keto-3-deoxygluconate → H+ + ADP + 2-Dehydro-3-deoxy-D-galactonate 6-phosphate | cytosol | 2.7.1.178, 2.7.1.45 | k141_65589_5307_4333 | -